210.8698 (emmamglass/Bacterial_Pathogens_GENRE_Database): Valine, leucine and isoleucine biosynthesis
Organism: Helicobacter pylori
5 reactions and 1 gene.
The model file names no subsystems; reactions are grouped by the subsystem or pathway that their identifiers have in BiGG, VMH, KEGG or MetaCyc, so a group may be only a fragment of its pathway.
Gene identifiers with a prefix, such as hpo:HMPREF4655_20573, appear to be sequence matches in KEGG and can belong to other species.

reaction | equation | compartment | EC | gene rule | PMID
(R)-2,3-Dihydroxy-3-methylbutanoate:NADP+ oxidoreductase (isomerizing) | (2S)-2-hydroxy-2-methyl-3-oxobutanoate + NADPH + H+ <=> (2R)-2,3-dihydroxy-3-methylbutanoate + NADP | cytosol | 1.1.1.86 | hpo:HMPREF4655_20573 | -
(S)-2-Acetolactate methylmutase | (2S)-2-hydroxy-2-methyl-3-oxobutanoate <=> 2-Oxo-3-hydroxyisovalerate | cytosol | 1.1.1.86, 5.4.99.3 | hpo:HMPREF4655_20573 | -
(R)-2,3-Dihydroxy-3-methylbutanoate:NADP+ oxidoreductase | NADP + 2,3-Dihydroxy-isovalerate <=> NADPH + H+ + 2-Oxo-3-hydroxyisovalerate | cytosol | 1.1.1.86 | hpo:HMPREF4655_20573 | -
(S)-2-Aceto-2-hydroxybutanoate:NADP+ oxidoreductase (isomerizing) | 2-Aceto-2-hydroxybutanoate <=> (R)-3-Hydroxy-3-methyl-2-oxopentanoate | cytosol | 1.1.1.86, 5.4.99.3 | hpo:HMPREF4655_20573 | -
(R)-2,3-Dihydroxy-3-methylpentanoate:NADP+ oxidoreductase | 2,3-Dihydroxy-3-methylvalerate + NADP <=> NADPH + H+ + (R)-3-Hydroxy-3-methyl-2-oxopentanoate | cytosol | 1.1.1.86 | hpo:HMPREF4655_20573 | -